# Metabolic pathways - Burkholderia sp. JP2-270 (part 9 of 11)
KEGG pathway burk01100
Organism: Burkholderia sp. JP2-270 (Prokaryotes > Bacteria > Betaproteobacteria > Burkholderia)
Derived from the reference map by orthology, which does not show that the pathway is active here.

Further reactions:
* UMP <=> UTP. UTP + H2O <=> UMP + Diphosphate (R00662, EC 3.6.1.-). Catalysed by nucleoside triphosphate pyrophosphatase: DM992_08550.
* UMP <=> Uridine. UMP + H2O <=> Uridine + Orthophosphate (R00963, EC 3.1.3.5). Catalysed by 5'/3'-nucleotidase: DM992_11520, DM992_27335.
* UMP <=> Uracil. UMP + Diphosphate <=> Uracil + 5-Phospho-alpha-D-ribose 1-diphosphate (R00966, EC 2.4.2.9). Catalysed by uracil phosphoribosyltransferase: DM992_08585; pyrimidine operon attenuation protein / uracil phosphoribosyltransferase: DM992_17280.
* Riboflavin <=> FMN. FMN + H2O <=> Riboflavin + Orthophosphate (R00548, EC 3.1.3.102). Catalysed by FMN hydrolase / 5-amino-6-(5-phospho-D-ribitylamino)uracil phosphatase: DM992_28550.
* Thiamin diphosphate <=> Thiamin monophosphate. Thiamin diphosphate + H2O <=> Thiamin monophosphate + Orthophosphate (R00615, EC 3.6.1.-). Catalysed by ribosome biogenesis GTPase / thiamine phosphate phosphatase: rsgA.
* Thiamin diphosphate <=> Thiamin triphosphate. Thiamin diphosphate + ADP <=> Thiamin triphosphate + AMP (R11319, EC 2.7.4.3). Catalysed by adenylate kinase: DM992_07225.
* 1-Phosphatidyl-D-myo-inositol <=> Inositol 1-phosphate. 1-Phosphatidyl-D-myo-inositol + H2O <=> Inositol 1-phosphate + 1,2-Diacyl-sn-glycerol (R03332, EC 3.1.4.3, 4.6.1.13). Catalysed by phospholipase C: DM992_04055, DM992_15730, DM992_18525, DM992_23720, DM992_25235, DM992_32605; 1-phosphatidylinositol phosphodiesterase: DM992_21315.
* Inositol 1-phosphate <=> myo-Inositol. Inositol 1-phosphate + H2O <=> myo-Inositol + Orthophosphate (R01185, EC 3.1.3.25). Catalysed by myo-inositol-1(or 4)-monophosphatase: DM992_09825, DM992_15005.
* myo-Inositol <=> 2,4,6/3,5-Pentahydroxycyclohexanone. myo-Inositol + NAD+ <=> 2,4,6/3,5-Pentahydroxycyclohexanone + NADH + H+ (R01183, EC 1.1.1.18). Catalysed by myo-inositol 2-dehydrogenase / D-chiro-inositol 1-dehydrogenase: iolG (DM992_06540), DM992_14355.
* 2,4,6/3,5-Pentahydroxycyclohexanone <=> 3D-3,5/4-Trihydroxycyclohexane-1,2-dione. 2,4,6/3,5-Pentahydroxycyclohexanone <=> 3D-3,5/4-Trihydroxycyclohexane-1,2-dione + H2O (R02782, EC 4.2.1.44). Catalysed by inosose dehydratase: DM992_14350, iolE (DM992_14390).
* 3D-3,5/4-Trihydroxycyclohexane-1,2-dione <=> 5-Deoxy-D-glucuronate. 3D-3,5/4-Trihydroxycyclohexane-1,2-dione + H2O <=> 5-Deoxy-D-glucuronate (R08603, EC 3.7.1.22). Catalysed by 3D-(3,5/4)-trihydroxycyclohexane-1,2-dione acylhydrolase (decyclizing): iolD (DM992_14385).
* 5-Deoxy-D-glucuronate <=> 2-Deoxy-5-keto-D-gluconic acid (R08503, EC 5.3.1.30). Catalysed by 5-deoxy-glucuronate isomerase: iolB (DM992_14395).
* Menaquinone <=> Menaquinol. Menaquinone + H+ + NADH <=> Menaquinol + NAD+ (R02964, EC 1.6.5.2). Catalysed by NAD(P)H dehydrogenase (quinone): DM992_29535; NAD(P)H dehydrogenase (quinone): DM992_02600, DM992_14215, DM992_33910, DM992_34940; NAD(P)H dehydrogenase (quinone): DM992_27085.
* 4-Hydroxybenzoate <=> 4-Hydroxybenzaldehyde. 4-Hydroxybenzaldehyde + NAD+ + H2O <=> 4-Hydroxybenzoate + NADH + H+ (R01293, EC 1.2.1.28). Catalysed by benzaldehyde dehydrogenase (NAD): DM992_18240, DM992_41140, DM992_41230.
* 4-Hydroxybenzoate <=> 3,4-Dihydroxybenzoate. 4-Hydroxybenzoate + Oxygen + NADPH + H+ <=> 3,4-Dihydroxybenzoate + NADP+ + H2O (R01298, EC 1.14.13.2). Catalysed by p-hydroxybenzoate 3-monooxygenase: DM992_18230, pobA (DM992_26235).
* 2-Polyprenyl-6-methoxyphenol <=> 2-Polyprenyl-6-methoxy-1,4-benzoquinone. 2-Polyprenyl-6-methoxyphenol + Oxygen <=> 2-Polyprenyl-6-methoxy-1,4-benzoquinone + H2O (R08773, EC 1.14.13.-). Catalysed by 2-octaprenyl-6-methoxyphenol hydroxylase: DM992_00530.
* 2-Polyprenyl-6-methoxy-1,4-benzoquinone <=> 2-Polyprenyl-3-methyl-6-methoxy-1,4-benzoquinone. 2-Polyprenyl-6-methoxy-1,4-benzoquinone + S-Adenosyl-L-methionine <=> 2-Polyprenyl-3-methyl-6-methoxy-1,4-benzoquinone + S-Adenosyl-L-homocysteine (R08774). Catalysed by demethylmenaquinone methyltransferase / 2-methoxy-6-polyprenyl-1,4-benzoquinol methylase: DM992_06290.
* 2-Polyprenyl-3-methyl-6-methoxy-1,4-benzoquinone <=> 2-Polyprenyl-3-methyl-5-hydroxy-6-methoxy-1,4-benzoquinone. 2-Polyprenyl-3-methyl-6-methoxy-1,4-benzoquinone + Reduced acceptor + Oxygen <=> 2-Polyprenyl-3-methyl-5-hydroxy-6-methoxy-1,4-benzoquinone + Acceptor + H2O (R08775, EC 1.14.13.-). Catalysed by 3-demethoxyubiquinol 3-hydroxylase: DM992_01280.
* Links Ubiquinol and Ubiquinone. 2 Ubiquinol + Oxygen + 4 H+ <=> 2 Ubiquinone + 2 H2O + 4 H+ (R11325, EC 7.1.1.7). Catalysed by cytochrome bd ubiquinol oxidase subunit I: DM992_05795, DM992_24895, DM992_37550; cytochrome bd ubiquinol oxidase subunit II: cydB (DM992_05790), cydB (DM992_24900), cydB (DM992_37555).
* Links Ubiquinol and Ubiquinone. 2 Ubiquinol + Oxygen + 8 H+ <=> 2 Ubiquinone + 2 H2O + 8 H+ (R11335, EC 7.1.1.3). Catalysed by cytochrome o ubiquinol oxidase subunit II: cyoA (DM992_06365), cyoA (DM992_09955); cytochrome o ubiquinol oxidase subunit I: cyoB (DM992_06370), cyoB (DM992_09960).
* meso-2,6-Diaminoheptanedioate <=> UDP-N-acetylmuramoyl-L-alanyl-gamma-D-glutamyl-meso-2,6-diaminopimelate. ATP + UDP-N-acetylmuramoyl-L-alanyl-D-glutamate + meso-2,6-Diaminoheptanedioate <=> ADP + Orthophosphate + UDP-N-acetylmuramoyl-L-alanyl-gamma-D-glutamyl-meso-2,6-diaminopimelate (R02788, EC 6.3.2.13). Catalysed by UDP-N-acetylmuramoyl-L-alanyl-D-glutamate--2,6-diaminopimelate ligase: DM992_01255.
* UDP-N-acetylmuramoyl-L-alanyl-gamma-D-glutamyl-meso-2,6-diaminopimelate <=> UDP-N-acetylmuramoyl-L-alanyl-D-glutamyl-6-carboxy-L-lysyl-D-alanyl-D-alanine. ATP + UDP-N-acetylmuramoyl-L-alanyl-gamma-D-glutamyl-meso-2,6-diaminopimelate + D-Alanyl-D-alanine <=> ADP + Orthophosphate + UDP-N-acetylmuramoyl-L-alanyl-D-glutamyl-6-carboxy-L-lysyl-D-alanyl-D-alanine (R04617, EC 6.3.2.10). Catalysed by UDP-N-acetylmuramoyl-tripeptide--D-alanyl-D-alanine ligase: DM992_01250.
* UDP-N-acetylmuramoyl-L-alanyl-D-glutamyl-6-carboxy-L-lysyl-D-alanyl-D-alanine <=> Undecaprenyl-diphospho-N-acetylmuramoyl-L-alanyl-D-glutamyl-meso-2,6-diaminopimeloyl-D-alanyl-D-alanine. UDP-N-acetylmuramoyl-L-alanyl-D-glutamyl-6-carboxy-L-lysyl-D-alanyl-D-alanine + di-trans,poly-cis-Undecaprenyl phosphate <=> UMP + Undecaprenyl-diphospho-N-acetylmuramoyl-L-alanyl-D-glutamyl-meso-2,6-diaminopimeloyl-D-alanyl-D-alanine (R05630, EC 2.7.8.13). Catalysed by phospho-N-acetylmuramoyl-pentapeptide-transferase: DM992_01245.
* Undecaprenyl-diphospho-N-acetylmuramoyl-L-alanyl-D-glutamyl-meso-2,6-diaminopimeloyl-D-alanyl-D-alanine <=> Undecaprenyl-diphospho-N-acetylmuramoyl-(N-acetylglucosamine)-L-alanyl-D-glutamyl-meso-2,6-diaminopimeloyl-D-alanyl-D-alanine. Undecaprenyl-diphospho-N-acetylmuramoyl-L-alanyl-D-glutamyl-meso-2,6-diaminopimeloyl-D-alanyl-D-alanine + UDP-N-acetyl-alpha-D-glucosamine <=> Undecaprenyl-diphospho-N-acetylmuramoyl-(N-acetylglucosamine)-L-alanyl-D-glutamyl-meso-2,6-diaminopimeloyl-D-alanyl-D-alanine + UDP (R05032, EC 2.4.1.227). Catalysed by UDP-N-acetylglucosamine--N-acetylmuramyl-(pentapeptide) pyrophosphoryl-undecaprenol N-acetylglucosamine transferase: murG (DM992_01230).
* Sucrose <=> D-Glucose + D-Fructose. Sucrose + H2O <=> D-Fructose + D-Glucose (R00801, EC 3.2.1.20). Catalysed by alpha-glucosidase: DM992_19455.
* D-Glucose <=> Sucrose. D-Glucose + Levan <=> Sucrose + Levan (R05140, EC 2.4.1.10). Catalysed by levansucrase: DM992_18855.
* alpha,alpha-Trehalose <=> D-Glucose. alpha,alpha-Trehalose + H2O <=> 2 D-Glucose (R00010, EC 3.2.1.28). Catalysed by alpha,alpha-trehalase: treA (DM992_21825).
* UDP-glucose <=> alpha,alpha'-Trehalose 6-phosphate. UDP-glucose + alpha-D-Glucose 6-phosphate <=> UDP + alpha,alpha'-Trehalose 6-phosphate (R02737, EC 2.4.1.15). Catalysed by trehalose 6-phosphate synthase: otsA (DM992_08155), otsA (DM992_15785), otsA (DM992_32855).
* alpha,alpha'-Trehalose 6-phosphate <=> alpha,alpha-Trehalose. alpha,alpha'-Trehalose 6-phosphate + H2O <=> alpha,alpha-Trehalose + Orthophosphate (R02778, EC 3.1.3.12). Catalysed by trehalose 6-phosphate phosphatase: otsB (DM992_15790).
* UDP-glucose <=> Cellulose. UDP-glucose + Cellulose <=> UDP + Cellulose (R02889, EC 2.4.1.12). Catalysed by cellulose synthase (UDP-forming): DM992_14580.
* Cellobiose <=> D-Glucose. Cellobiose + H2O <=> 2 D-Glucose (R00306, EC 3.2.1.21). Catalysed by beta-glucosidase: DM992_08050, DM992_19300.
* Cellodextrin <=> Cellobiose. Cellodextrin + (n-2) H2O <=> (n-2) D-Glucose + Cellobiose (R02887, EC 3.2.1.21). Catalysed by beta-glucosidase: DM992_08050, DM992_19300.
* beta-D-Glucoside <=> D-Glucose. beta-D-Glucoside + H2O <=> D-Glucose + ROH (R03527, EC 3.2.1.21). Catalysed by beta-glucosidase: DM992_08050, DM992_19300.
* D-Glucuronolactone <=> D-Glucarate. D-Glucuronolactone + NAD+ + 2 H2O <=> D-Glucarate + NADH + H+ (R02957, EC 1.2.1.3). Catalysed by aldehyde dehydrogenase (NAD+): DM992_08030, DM992_11930, DM992_33150, DM992_34100, DM992_34820.
* D-Glucarate <=> 5-Dehydro-4-deoxy-D-glucarate. D-Glucarate <=> 5-Dehydro-4-deoxy-D-glucarate + H2O (R02752, EC 4.2.1.40). Catalysed by glucarate dehydratase: DM992_02690, gudD (DM992_15755).
* 5-Dehydro-4-deoxy-D-glucarate <=> 2,5-Dioxopentanoate. 5-Dehydro-4-deoxy-D-glucarate <=> 2,5-Dioxopentanoate + H2O + CO2 (R02279, EC 4.2.1.41). Catalysed by 5-dehydro-4-deoxyglucarate dehydratase: kdgD (DM992_24245).
* 5-Dehydro-4-deoxy-D-glucarate <=> 2-Hydroxy-3-oxopropanoate. 5-Dehydro-4-deoxy-D-glucarate <=> Pyruvate + 2-Hydroxy-3-oxopropanoate (R02754, EC 4.1.2.20). Catalysed by 2-dehydro-3-deoxyglucarate aldolase: DM992_04220.
* D-Glucarate <=> 2-Dehydro-3-deoxy-D-glucarate. D-Glucarate <=> 2-Dehydro-3-deoxy-D-glucarate + H2O (R08056, EC 4.2.1.40). Catalysed by glucarate dehydratase: DM992_02690, gudD.
* L-Gulonate <=> D-Fructuronate. L-Gulonate + NAD+ <=> D-Fructuronate + NADH + H+ (R10848, EC 1.1.1.380). Catalysed by L-gulonate 5-dehydrogenase: DM992_23805.
* 3-Dehydro-L-gulonate <=> (4R,5S)-4,5,6-Trihydroxy-2,3-dioxohexanoate. 3-Dehydro-L-gulonate + NAD+ <=> (4R,5S)-4,5,6-Trihydroxy-2,3-dioxohexanoate + NADH + H+ (R02637, EC 1.1.1.130). Catalysed by 3-dehydro-L-gulonate 2-dehydrogenase: DM992_23800.
* L-Lyxonate <=> 2-Dehydro-3-deoxy-L-arabinonate. L-Lyxonate <=> 2-Dehydro-3-deoxy-L-arabinonate + H2O (R12761, EC 4.2.1.176). Catalysed by L-lyxonate dehydratase: DM992_26930.
* 2-Dehydro-3-deoxy-L-arabinonate <=> 2,5-Dioxopentanoate. 2-Dehydro-3-deoxy-L-arabinonate <=> 2,5-Dioxopentanoate + H2O (R02278, EC 4.2.1.43). Catalysed by 2-keto-3-deoxy-L-arabinonate dehydratase: DM992_25760, DM992_26925, DM992_37145.
* 3-Dehydro-L-gulonate <=> (4R,5S)-4,5,6-Trihydroxy-2,3-dioxohexanoate. 3-Dehydro-L-gulonate + NADP+ <=> (4R,5S)-4,5,6-Trihydroxy-2,3-dioxohexanoate + NADPH + H+ (R02639, EC 1.1.1.130). Catalysed by 3-dehydro-L-gulonate 2-dehydrogenase: DM992_23800.
* L-Arabinose <=> L-Arabinono-1,4-lactone. L-Arabinose + NAD+ <=> L-Arabinono-1,4-lactone + NADH + H+ (R01757, EC 1.1.1.376). Catalysed by L-arabinose 1-dehydrogenase: DM992_25755.
* L-Arabinono-1,4-lactone <=> L-Arabinonate. L-Arabinono-1,4-lactone + H2O <=> L-Arabinonate (R02526, EC 3.1.1.15). Catalysed by L-arabinonolactonase: DM992_25735.
* L-Arabinonate <=> 2-Dehydro-3-deoxy-L-arabinonate. L-Arabinonate <=> 2-Dehydro-3-deoxy-L-arabinonate + H2O (R02522, EC 4.2.1.25). Catalysed by L-arabonate dehydrase: DM992_25770.
* L-Arabinose <=> L-Arabinono-1,4-lactone. L-Arabinose + NADP+ <=> L-Arabinono-1,4-lactone + NADPH + H+ (R10787, EC 1.1.1.376). Catalysed by L-arabinose 1-dehydrogenase: DM992_25755.
* O-Succinyl-L-homoserine <=> L-Homocysteine. O-Succinyl-L-homoserine + Hydrogen sulfide <=> L-Homocysteine + Succinate (R01288, EC 2.5.1.-). Catalysed by O-succinylhomoserine sulfhydrylase: DM992_30715.
* Toluate <=> cis-1,2-Dihydroxy-4-methylcyclohexa-3,5-diene-1-carboxylate. Toluate + Oxygen + NADPH + H+ <=> cis-1,2-Dihydroxy-4-methylcyclohexa-3,5-diene-1-carboxylate + NADP+ (R05291, EC 1.14.12.-). Catalysed by benzoate/toluate 1,2-dioxygenase subunit alpha: DM992_37895; benzoate/toluate 1,2-dioxygenase subunit beta: benB; benzoate/toluate 1,2-dioxygenase reductase component: DM992_37905.
* cis-1,2-Dihydroxy-4-methylcyclohexa-3,5-diene-1-carboxylate <=> 4-Methylcatechol. cis-1,2-Dihydroxy-4-methylcyclohexa-3,5-diene-1-carboxylate + NADP+ <=> 4-Methylcatechol + CO2 + NADPH + H+ (R05293, EC 1.3.1.67). Catalysed by dihydroxycyclohexadiene carboxylate dehydrogenase: DM992_37910.
* Indole-3-acetaldehyde <=> Indole-3-acetate. Indole-3-acetaldehyde + NAD+ + H2O <=> Indole-3-acetate + NADH + H+ (R02678, EC 1.2.1.3). Catalysed by aldehyde dehydrogenase (NAD+): DM992_08030, DM992_11930, DM992_33150, DM992_34100, DM992_34820.
* (Indol-3-yl)acetamide <=> Indole-3-acetate. (Indol-3-yl)acetamide + H2O <=> Indole-3-acetate + Ammonia (R03096, EC 3.5.1.4, 3.5.1.-). Catalysed by amidase: DM992_02900, DM992_05435, DM992_20720, DM992_28260, DM992_28740, DM992_31285; indoleacetamide hydrolase: iaaH (DM992_18205).
* 3-Indoleacetonitrile <=> Indole-3-acetate. 3-Indoleacetonitrile + 2 H2O <=> Indole-3-acetate + Ammonia (R03093, EC 3.5.5.1). Catalysed by nitrilase: DM992_02770, DM992_18215, DM992_36660, DM992_39535.
* Phenylacetyl-CoA <=> Phenylacetic acid. Phenylacetyl-CoA + H2O <=> Phenylacetic acid + CoA (R09840, EC 3.1.2.-). Catalysed by acyl-CoA thioesterase: paaD (DM992_01360).
* 3-Oxoadipyl-CoA <=> 3-Oxoadipate. Succinyl-CoA + 3-Oxoadipate <=> Succinate + 3-Oxoadipyl-CoA (R02990, EC 2.8.3.6). Catalysed by 3-oxoadipate CoA-transferase, alpha subunit: DM992_26240; 3-oxoadipate CoA-transferase, beta subunit: DM992_26245.
* 3-Oxoadipate <=> 2-Maleylacetate. 3-Oxoadipate + NAD+ <=> 2-Maleylacetate + NADH + H+ (R02988, EC 1.3.1.32). Catalysed by maleylacetate reductase: DM992_27840.
* 3-Oxoadipate <=> 2-Maleylacetate. 3-Oxoadipate + NADP+ <=> 2-Maleylacetate + NADPH + H+ (R02989, EC 1.3.1.32). Catalysed by maleylacetate reductase: DM992_27840.
* 3,4-Dihydroxyphenylacetaldehyde <=> 3,4-Dihydroxyphenylacetate. 3,4-Dihydroxyphenylacetaldehyde + NAD+ + H2O <=> 3,4-Dihydroxyphenylacetate + NADH + H+ (R03300, EC 1.2.1.39). Catalysed by phenylacetaldehyde dehydrogenase: DM992_21365, DM992_22955, DM992_27835, DM992_34280, DM992_35380.
* L-Formylkynurenine <=> Formylanthranilate. L-Formylkynurenine + H2O <=> Formylanthranilate + L-Alanine (R03936, EC 3.7.1.3). Catalysed by kynureninase: kynU.
* Formylanthranilate <=> Anthranilate. Formylanthranilate + H2O <=> Formate + Anthranilate (R00988, EC 3.5.1.9). Catalysed by arylformamidase: DM992_12605; arylformamidase: kynB.
* Anthranilate <=> L-Kynurenine. L-Kynurenine + H2O <=> Anthranilate + L-Alanine (R00987, EC 3.7.1.3). Catalysed by kynureninase: kynU.
* 3-Hydroxyanthranilate <=> Cinnavalininate. 2 3-Hydroxyanthranilate + 4 Oxygen <=> Cinnavalininate + 2 Superoxide + 2 Hydrogen peroxide + 2 H+ (R02670, EC 1.11.1.21, 1.11.1.6). Catalysed by catalase: DM992_03885, DM992_30330; catalase-peroxidase: katG.
* Nicotinate D-ribonucleotide <=> Nicotinate. Nicotinate D-ribonucleotide + Diphosphate + ADP + Orthophosphate <=> Nicotinate + 5-Phospho-alpha-D-ribose 1-diphosphate + ATP + H2O + H+ (R01724, EC 6.3.4.21). Catalysed by nicotinate phosphoribosyltransferase: pncB (DM992_16095), DM992_20555, DM992_35665, DM992_39840.
* Nicotinate D-ribonucleotide <=> Nicotinate D-ribonucleoside. Nicotinate D-ribonucleotide + H2O <=> Nicotinate D-ribonucleoside + Orthophosphate (R03346, EC 3.1.3.5). Catalysed by 5'/3'-nucleotidase: DM992_11520, DM992_27335.
* NAD+ <=> NADP+. ATP + NAD+ <=> ADP + NADP+ (R00104, EC 2.7.1.23). Catalysed by NAD+ kinase: DM992_00280.
* NAD+ <=> NADP+. NADPH + NAD+ + H+ <=> NADP+ + NADH + H+ (R13176, EC 7.1.1.1). Catalysed by proton-translocating NAD(P)+ transhydrogenase subunit alpha: DM992_00490, DM992_00495; proton-translocating NAD(P)+ transhydrogenase subunit beta: DM992_00485.
* dGDP <=> dGTP. dGTP + Pyruvate <=> dGDP + Phosphoenolpyruvate (R01858, EC 2.7.1.40). Catalysed by pyruvate kinase: pyk.
* dGDP <=> dGMP. ATP + dGMP <=> ADP + dGDP (R02090, EC 2.7.4.8). Catalysed by guanylate kinase: DM992_16660.
* dCDP <=> dCMP. ATP + dCMP <=> ADP + dCDP (R01665, EC 2.7.4.25). Catalysed by CMP/dCMP kinase: DM992_16380.
* Links Enzyme N6-(lipoyl)lysine + 4-Methyl-2-oxopentanoate and [Dihydrolipoyllysine-residue (2-methylpropanoyl)transferase] S-(3-methylbutanoyl)dihydrolipoyllysine. 4-Methyl-2-oxopentanoate + Enzyme N6-(lipoyl)lysine <=> [Dihydrolipoyllysine-residue (2-methylpropanoyl)transferase] S-(3-methylbutanoyl)dihydrolipoyllysine + CO2 (R01702, EC 1.2.4.4). Catalysed by 2-oxoisovalerate dehydrogenase E1 component subunit alpha: DM992_15375; 2-oxoisovalerate dehydrogenase E1 component subunit beta: DM992_15370.
* L-Alanine <=> Pyruvate. L-Alanine + NAD+ + H2O <=> Pyruvate + Ammonia + NADH + H+ (R00396, EC 1.4.1.1). Catalysed by alanine dehydrogenase: ald (DM992_19170).
* L-Alanine <=> D-Alanine (R00401, EC 5.1.1.1). Catalysed by alanine racemase: alr (DM992_10170), alr (DM992_19915).
* (1R,6S)-1,6-Dihydroxycyclohexa-2,4-diene-1-carboxylate <=> Benzoate. Benzoate + NADPH + H+ + Oxygen <=> (1R,6S)-1,6-Dihydroxycyclohexa-2,4-diene-1-carboxylate + NADP+ (R05622, EC 1.14.12.10). Catalysed by benzoate/toluate 1,2-dioxygenase subunit alpha: DM992_37895; benzoate/toluate 1,2-dioxygenase subunit beta: benB; benzoate/toluate 1,2-dioxygenase reductase component: DM992_37905.
* 2,3-Dihydroxytoluene <=> 2-Hydroxy-6-keto-2,4-heptadienoate. 2,3-Dihydroxytoluene + Oxygen <=> 2-Hydroxy-6-keto-2,4-heptadienoate (R04089, EC 1.13.11.2). Catalysed by catechol 2,3-dioxygenase: DM992_34335.
* Formate <=> CO2. Formate + NAD+ <=> H+ + CO2 + NADH (R00519, EC 1.17.1.9). Catalysed by formate dehydrogenase major subunit: DM992_16460, DM992_20510, fdnG (DM992_30810); formate dehydrogenase iron-sulfur subunit: DM992_16455, DM992_20505, fdxH (DM992_30815); formate dehydrogenase subunit delta: DM992_16465; formate dehydrogenase subunit gamma: DM992_16450, DM992_30820.
* Formate <=> Oxalate. Oxalate <=> Formate + CO2 (R00522, EC 4.1.1.2). Catalysed by oxalate decarboxylase: DM992_31725.
* L-Citrulline <=> L-Arginine. L-Arginine + H2O <=> L-Citrulline + Ammonia (R00552, EC 3.5.3.6). Catalysed by arginine deiminase: DM992_12275.
* 4-Guanidinobutanamide <=> 4-Guanidinobutanoate. 4-Guanidinobutanamide + H2O <=> 4-Guanidinobutanoate + Ammonia (R03180, EC 3.5.1.4). Catalysed by amidase: DM992_02900, DM992_05435, DM992_20720, DM992_28260, DM992_28740, DM992_31285.
* 4-Guanidinobutanoate <=> 4-Aminobutanoate. 4-Guanidinobutanoate + H2O <=> 4-Aminobutanoate + Urea (R01990, EC 3.5.3.7). Catalysed by guanidinobutyrase: speB (DM992_24050).
* L-Arginine <=> D-Arginine (R00567, EC 5.1.1.10). Catalysed by amino-acid racemase: DM992_09515.
* D-Arginine <=> 5-Guanidino-2-oxopentanoate. D-Arginine + 2-Oxo acid <=> 5-Guanidino-2-oxopentanoate + D-Amino acid (R02924, EC 2.6.1.21). Catalysed by D-alanine transaminase: DM992_05390.
* L-Arginine <=> Octopine. Octopine + H2O + Acceptor <=> L-Arginine + Pyruvate + Reduced acceptor (R12707). Catalysed by octopine oxidase subunit A: DM992_41000; octopine oxidase subunit B: DM992_40990.
* Indole <=> L-Tryptophan. L-Serine + Indole <=> L-Tryptophan + H2O (R00674, EC 4.2.1.20). Catalysed by tryptophan synthase alpha chain: DM992_30685; tryptophan synthase beta chain: trpB.
* 3-Dehydroshikimate <=> Shikimate. Shikimate + NAD+ <=> 3-Dehydroshikimate + NADH + H+ (R06847, EC 1.1.1.24). Catalysed by quinate/shikimate dehydrogenase (NAD+): DM992_24190.
* Pyridoxal phosphate <=> Pyridoxamine phosphate. Pyridoxamine phosphate + H2O + Oxygen <=> Pyridoxal phosphate + Ammonia + Hydrogen peroxide (R00277, EC 1.4.3.5). Catalysed by pyridoxamine 5'-phosphate oxidase: pdxH, DM992_28195.
* Pyridoxamine phosphate <=> Pyridoxamine. ATP + Pyridoxamine <=> ADP + Pyridoxamine phosphate (R02493, EC 2.7.1.35). Catalysed by pyridoxine kinase: DM992_15725.
* D-Glucono-1,5-lactone <=> D-Glucose. D-Glucose + Quinone <=> D-Glucono-1,5-lactone + Hydroquinone (R00305, EC 1.1.5.9). Catalysed by glucose dehydrogenase: DM992_31950.
* D-Gluconic acid <=> 6-Phospho-D-gluconate. ATP + D-Gluconic acid <=> ADP + 6-Phospho-D-gluconate (R01737, EC 2.7.1.12). Catalysed by gluconokinase: DM992_00690.
* 2-Dehydro-3-deoxy-D-gluconate <=> (4S)-4,6-Dihydroxy-2,5-dioxohexanoate. 2-Dehydro-3-deoxy-D-gluconate + NAD+ <=> (4S)-4,6-Dihydroxy-2,5-dioxohexanoate + NADH + H+ (R01542, EC 1.1.1.127). Catalysed by 2-dehydro-3-deoxy-D-gluconate 5-dehydrogenase: kduD (DM992_27030).
* O-Phospho-L-serine <=> L-Cysteine. O-Phospho-L-serine + Hydrogen sulfide <=> L-Cysteine + Orthophosphate (R07274, EC 2.5.1.47). Catalysed by cysteine synthase: DM992_12155.
* Androstenedione <=> Androsta-1,4-diene-3,17-dione. Androstenedione + Acceptor <=> Androsta-1,4-diene-3,17-dione + Reduced acceptor (R09884, EC 1.3.99.4). Catalysed by 3-oxosteroid 1-dehydrogenase: DM992_32455, DM992_41125.
* Androsta-1,4-diene-3,17-dione <=> 9alpha-Hydroxyandrosta-1,4-diene-3,17-dione. Androsta-1,4-diene-3,17-dione + 2 Reduced ferredoxin + 2 H+ + Oxygen <=> 9alpha-Hydroxyandrosta-1,4-diene-3,17-dione + 2 Oxidized ferredoxin + H2O (R09860, EC 1.14.15.30). Catalysed by 3-ketosteroid 9alpha-monooxygenase subunit A: DM992_32590; 3-ketosteroid 9alpha-monooxygenase subunit B: DM992_32470.
* 3-Hydroxy-9,10-secoandrosta-1,3,5(10)-triene-9,17-dione <=> 3,4-Dihydroxy-9,10-secoandrosta-1,3,5(10)-triene-9,17-dione. 3-Hydroxy-9,10-secoandrosta-1,3,5(10)-triene-9,17-dione + Reduced FMN + Oxygen <=> 3,4-Dihydroxy-9,10-secoandrosta-1,3,5(10)-triene-9,17-dione + FMN + H2O (R09819, EC 1.14.14.12). Catalysed by 3-hydroxy-9,10-secoandrosta-1,3,5(10)-triene-9,17-dione monooxygenase: DM992_32450.
* 3,4-Dihydroxy-9,10-secoandrosta-1,3,5(10)-triene-9,17-dione <=> 3-Hydroxy-5,9,17-trioxo-4,5:9,10-disecoandrosta-1(10),2-dien-4-oate. 3,4-Dihydroxy-9,10-secoandrosta-1,3,5(10)-triene-9,17-dione + Oxygen <=> 3-Hydroxy-5,9,17-trioxo-4,5:9,10-disecoandrosta-1(10),2-dien-4-oate (R04597, EC 1.13.11.25). Catalysed by 3,4-dihydroxy-9,10-secoandrosta-1,3,5(10)-triene-9,17-dione 4,5-dioxygenase: DM992_32505.
* 3-Hydroxy-5,9,17-trioxo-4,5:9,10-disecoandrosta-1(10),2-dien-4-oate <=> 3-[(3aS,4S,7aS)-7a-Methyl-1,5-dioxo-octahydro-1H-inden-4-yl]propanoate. 3-Hydroxy-5,9,17-trioxo-4,5:9,10-disecoandrosta-1(10),2-dien-4-oate + H2O <=> 3-[(3aS,4S,7aS)-7a-Methyl-1,5-dioxo-octahydro-1H-inden-4-yl]propanoate + (2Z,4Z)-2-Hydroxyhexa-2,4-dienoate (R09883, EC 3.7.1.17). Catalysed by 4,5:9,10-diseco-3-hydroxy-5,9,17-trioxoandrosta-1(10),2-diene-4-oate hydrolase: DM992_32645.
* 3-[(3aS,4S,7aS)-7a-Methyl-1,5-dioxo-octahydro-1H-inden-4-yl]propanoate <=> 3-[(3aS,4S,7aS)-7a-Methyl-1,5-dioxo-octahydro-1H-inden-4-yl]propanoyl-CoA. ATP + 3-[(3aS,4S,7aS)-7a-Methyl-1,5-dioxo-octahydro-1H-inden-4-yl]propanoate + CoA <=> AMP + Diphosphate + 3-[(3aS,4S,7aS)-7a-Methyl-1,5-dioxo-octahydro-1H-inden-4-yl]propanoyl-CoA (R10769, EC 6.2.1.41). Catalysed by HIP---CoA ligase: DM992_32475.
* Thymine <=> Thymidine. Thymidine + Orthophosphate <=> Thymine + 2-Deoxy-D-ribose 1-phosphate (R01570, EC 2.4.2.2, 2.4.2.4). Catalysed by thymidine phosphorylase: deoA (DM992_35430); purine/pyrimidine-nucleoside phosphorylase: DM992_31990.
* dTTP <=> dTMP. dTTP + H2O <=> dTMP + Diphosphate (R11323, EC 3.6.1.-). Catalysed by nucleoside triphosphate pyrophosphatase: DM992_08550.
* Thymidine <=> dTMP. dTMP + H2O <=> Thymidine + Orthophosphate (R01569, EC 3.1.3.5). Catalysed by 5'/3'-nucleotidase: DM992_11520, DM992_27335.
* 7,8-Diaminononanoate <=> 8-Amino-7-(carboxyamino)nonanoate. 7,8-Diaminononanoate + CO2 <=> 8-Amino-7-(carboxyamino)nonanoate (R12933, EC 6.3.3.3). Catalysed by dethiobiotin synthetase: bioD.
* 3-Hydroxypimeloyl-CoA <=> 3-Oxopimeloyl-CoA. 3-Hydroxypimeloyl-CoA + NAD+ <=> 3-Oxopimeloyl-CoA + NADH + H+ (R05305, EC 1.1.1.35). Catalysed by 3-hydroxyacyl-CoA dehydrogenase: DM992_05475, DM992_06350, DM992_11000.
* 3-Oxopimeloyl-CoA <=> Glutaryl-CoA. 3-Oxopimeloyl-CoA + CoA <=> Glutaryl-CoA + Acetyl-CoA (R05586, EC 2.3.1.16). Catalysed by acetyl-CoA acyltransferase: DM992_06355.
* Biotin <=> Biotinyl-5'-AMP. ATP + Biotin <=> Diphosphate + Biotinyl-5'-AMP (R01074, EC 6.3.4.15). Catalysed by BirA family transcriptional regulator, biotin operon repressor / biotin---[acetyl-CoA-carboxylase] ligase: DM992_05325.
* Biotinyl-5'-AMP <=> Holo-[carboxylase]. Biotinyl-5'-AMP + Apo-[carboxylase] <=> AMP + Holo-[carboxylase] (R05145, EC 6.3.4.15). Catalysed by BirA family transcriptional regulator, biotin operon repressor / biotin---[acetyl-CoA-carboxylase] ligase: DM992_05325.
* (S)-Allantoin <=> (R)(-)-Allantoin (R03925, EC 5.1.99.3). Catalysed by allantoin racemase: DM992_10670, DM992_20155.
* (S)-Ureidoglycine <=> (S)-Ureidoglycolate. (S)-Ureidoglycine + H2O <=> (S)-Ureidoglycolate + Ammonia (R05554, EC 3.5.3.26). Catalysed by (S)-ureidoglycine aminohydrolase: DM992_24730.
* (S)-Ureidoglycolate <=> Urea. (S)-Ureidoglycolate <=> Glyoxylate + Urea (R00776, EC 4.3.2.3). Catalysed by ureidoglycolate lyase: DM992_00775, DM992_10690.
* Urea <=> Urea-1-carboxylate. ATP + Urea + HCO3- <=> ADP + Orthophosphate + Urea-1-carboxylate (R00774, EC 6.3.4.6). Catalysed by urea/guanidine carboxylase: uca (DM992_33520), DM992_41370.
* Urea-1-carboxylate <=> CO2. Urea-1-carboxylate + H2O <=> 2 CO2 + 2 Ammonia (R00005, EC 3.5.1.54). Catalysed by allophanate hydrolase: atzF (DM992_33515).
* Urea <=> HCO3-. Urea + 2 H2O <=> HCO3- + 2 Ammonia (R13420, EC 3.5.1.5). Catalysed by urease subunit alpha: ureC (DM992_17110); urease subunit beta: DM992_17105; urease subunit gamma: ureA (DM992_17100).
* HCO3- <=> CO2. HCO3- + H+ <=> CO2 + H2O (R10092, EC 4.2.1.1). Catalysed by carbonic anhydrase: DM992_05190, DM992_08765, DM992_27570.
* alpha-Maltose 1-phosphate <=> Amylose. alpha-Maltose 1-phosphate + Amylose(n) <=> Orthophosphate + Amylose(n+2) (R09994, EC 2.4.99.16). Catalysed by starch synthase (maltosyl-transferring): DM992_37835.
* Starch <=> Dextrin. Starch <=> Dextrin + Maltose (R02112, EC 3.2.1.1). Catalysed by maltose alpha-D-glucosyltransferase / alpha-amylase: treS (DM992_37830).
* Maltodextrin <=> Maltose. Maltodextrin + H2O <=> Maltose (R11262, EC 3.2.1.1). Catalysed by maltose alpha-D-glucosyltransferase / alpha-amylase: treS.
* Maltose <=> D-Glucose. Maltose + H2O <=> 2 D-Glucose (R00028, EC 3.2.1.20). Catalysed by alpha-glucosidase: DM992_19455.
* Maltose <=> alpha,alpha-Trehalose (R01557, EC 5.4.99.16). Catalysed by maltose alpha-D-glucosyltransferase / alpha-amylase: treS.
* Maltose <=> D-Glucose. Amylose + n D-Glucose <=> n Maltose (R05196, EC 2.4.1.25). Catalysed by 4-alpha-glucanotransferase: malQ.
* Tetrahydrobiopterin <=> 4a-Hydroxytetrahydrobiopterin. L-Phenylalanine + Tetrahydrobiopterin + Oxygen <=> L-Tyrosine + 4a-Hydroxytetrahydrobiopterin (R07211, EC 1.14.16.1). Catalysed by phenylalanine-4-hydroxylase: DM992_03525.
* 4a-Hydroxytetrahydrobiopterin <=> Dihydrobiopterin. 4a-Hydroxytetrahydrobiopterin <=> Dihydrobiopterin + H2O (R04734, EC 4.2.1.96). Catalysed by 4a-hydroxytetrahydrobiopterin dehydratase: DM992_03530.
* Tetrahydrobiopterin <=> 7,8-Dihydrobiopterin. Tetrahydrobiopterin + NADP+ <=> 7,8-Dihydrobiopterin + NADPH + H+ (R11765, EC 1.5.1.3). Catalysed by dihydrofolate reductase: DM992_16200.
* L-Ornithine <=> L-Proline. L-Ornithine <=> L-Proline + Ammonia (R00671, EC 4.3.1.12). Catalysed by ornithine cyclodeaminase: DM992_28605.
* O-Acetyl-L-serine <=> S-Sulfo-L-cysteine. O-Acetyl-L-serine + Thiosulfate <=> S-Sulfo-L-cysteine + Acetate (R03132, EC 2.5.1.144). Catalysed by S-sulfo-L-cysteine synthase (O-acetyl-L-serine-dependent): DM992_16335.
* Naringenin <=> Naringenin 7-O-beta-D-glucoside. Naringenin 7-O-beta-D-glucoside + H2O <=> Naringenin + beta-D-Glucose (R13081, EC 3.2.1.21). Catalysed by beta-glucosidase: DM992_08050, DM992_19300.
* (S)-4-Hydroxymandelonitrile <=> Dhurrin. Dhurrin + H2O <=> (S)-4-Hydroxymandelonitrile + beta-D-Glucose (R10035, EC 3.2.1.21). Catalysed by beta-glucosidase: DM992_08050, DM992_19300.
* Reduced FMN <=> FMN. Reduced FMN + NADP+ <=> FMN + NADPH + H+ (R05706, EC 1.5.1.38). Catalysed by FMN reductase: DM992_23650, msuE.
* Reduced FMN <=> Dimethylbenzimidazole. Reduced FMN + Oxygen <=> Dimethylbenzimidazole + D-Erythrose 4-phosphate + H2O (R09083, EC 1.13.11.79). Catalysed by 5,6-dimethylbenzimidazole synthase: bluB (DM992_17480).
